Pyrimidine synthesis in Escherichia coli TA007
Subsystem of AGORA2 Escherichia coli TA007, a genome-scale metabolic model of Escherichia coli TA007, version 2.01. It holds 23 reactions and 17 genes.

1. Carbamoyl-Phosphate Synthase (Glutamine-Hydrolysing), EC 6.3.5.5
   2 ATP + L-glutamine + H2O + Bicarbonate => 2 ADP + Carbamoyl phosphate + L-glutamate + 2 H+ + phosphate  (cytosol)
   Genes: 656429.3.3332_4.peg or 656429.3.3333_1.peg

2. aspartate carbamoyltransferase, EC 2.1.3.2
   L-aspartate + Carbamoyl phosphate => N-Carbamoyl-L-aspartate + H+ + phosphate  (cytosol)
   Genes: 656429.3.3546_5.peg

3. Dihydroorotase, EC 3.5.2.3
   (S)-dihydroorotate + H2O <=> N-Carbamoyl-L-aspartate + H+  (cytosol)
   Genes: 656429.3.755_6.peg

4. CTP Synthase (Glutamine), EC 6.3.4.2
   ATP + L-glutamine + H2O + UTP => ADP + CTP + L-glutamate + 2 H+ + phosphate  (cytosol)
   Genes: 656429.3.2525_19.peg

5. dihydoorotic acid dehydrogenase (quinone8), EC 1.3.5.2
   (S)-dihydroorotate + Ubiquinone-8 => Orotate + Ubiquinol-8  (cytosol)
   Genes: 656429.3.876_12.peg

6. Orotidine-5-phosphate pyrophosphate phosphoribosyltransferase, EC 2.4.2.10
   Orotate + 5-Phospho-alpha-D-ribose 1-diphosphate => Orotidine 5-phosphate + Diphosphate  (cytosol)
   Genes: 656429.3.2859_13.peg

7. Orotidine-5-Phosphate Decarboxylase, EC 4.1.1.23
   H+ + Orotidine 5-phosphate => CO2 + UMP  (cytosol)
   Genes: 656429.3.545_14.peg

8. dihydroorotic acid (menaquinone-8), EC 1.3.5.2
   (S)-dihydroorotate + Menaquinone 8 => Menaquinol 8 + Orotate  (cytosol)
   Genes: 656429.3.876_12.peg

9. Uridine Kinase (ATP:Uridine), EC 2.7.1.213, 2.7.1.48
   ATP + Uridine => ADP + H+ + UMP  (cytosol)
   Genes: ERHG_RS18145

10. cytidine kinase (dCTP:Cytidine), EC 2.7.1.48
   Cytidine + dCTP => CMP + dCDP + H+  (cytosol)
   Genes: ERHG_RS18145

11. cytidine kinase (dUTP:Cytidine), EC 2.7.1.48
   Cytidine + dUTP => CMP + dUDP + H+  (cytosol)
   Genes: ERHG_RS18145

12. cytidine kinase (dATP:Cytidine), EC 2.7.1.48
   Cytidine + dATP => CMP + dADP + H+  (cytosol)
   Genes: ERHG_RS18145

13. cytidine kinase (dGTP:Cytidine), EC 2.7.1.48
   Cytidine + dGTP => CMP + dGDP + H+  (cytosol)
   Genes: ERHG_RS18145

14. cytidine kinase (dTTP:Cytidine), EC 2.7.1.48
   Cytidine + dTTP => CMP + dTDP + H+  (cytosol)
   Genes: ERHG_RS18145

15. uridine kinase (GTP:Uridine), EC 2.7.1.48
   GTP + Uridine => GDP + H+ + UMP  (cytosol)
   Genes: ERHG_RS18145

16. uridine kinase (ITP:Uridine), EC 2.7.1.48
   ITP(3-) + Uridine => H+ + IDP(3-) + UMP  (cytosol)
   Genes: ERHG_RS18145

17. uridine kinase (UTP:Uridine), EC 2.7.1.48
   Uridine + UTP => H+ + UDP + UMP  (cytosol)
   Genes: ERHG_RS18145

18. uridine kinase (dCTP:Uridine), EC 2.7.1.48
   dCTP + Uridine => dCDP + H+ + UMP  (cytosol)
   Genes: ERHG_RS18145

19. uridine kinase (dUTP:Uridine), EC 2.7.1.48
   dUTP + Uridine => dUDP + H+ + UMP  (cytosol)
   Genes: ERHG_RS18145

20. uridine kinase (dATP:Uridine), EC 2.7.1.48
   dATP + Uridine => dADP + H+ + UMP  (cytosol)
   Genes: ERHG_RS18145

21. uridine kinase (dGTP:Uridine), EC 2.7.1.48
   dGTP + Uridine => dGDP + H+ + UMP  (cytosol)
   Genes: ERHG_RS18145

22. uridine kinase (dTTP:Uridine), EC 2.7.1.48
   dTTP + Uridine => dTDP + H+ + UMP  (cytosol)
   Genes: ERHG_RS18145

23. yUMP synthetase, EC 4.2.1.70
   alpha-D-Ribose 5-phosphate + uracil <=> H2O + Pseudouridine 5-phosphate  (cytosol)
   Genes: (ERHG_RS06435 and ERHG_RS19300) or (ERHG_RS20275 and ERHG_RS20520 and ERHG_RS11710 and ERHG_RS21055 and ERHG_RS08785 and ERHG_RS18675)

Genes: 656429.3.3546_5.peg, 656429.3.3332_4.peg, 656429.3.3333_1.peg, 656429.3.2525_19.peg, 656429.3.876_12.peg, 656429.3.755_6.peg, 656429.3.545_14.peg, 656429.3.2859_13.peg, ERHG_RS18145, ERHG_RS06435, ERHG_RS19300, ERHG_RS20275, ERHG_RS20520, ERHG_RS11710, ERHG_RS21055, ERHG_RS08785, ERHG_RS18675